One subsystem of KBase model GCF_000224085.1, a genome-scale metabolic model of Allomuricauda ruestringensis DSM 13258: 10 reactions.
The model file names no subsystems; reactions are grouped by the subsystem or pathway that their identifiers have in BiGG, VMH, KEGG or MetaCyc, so a group may be only a fragment of its pathway.

1. LPS heptose kinase I (LPS core synthesis)
   ATP + heptosyl-heptosyl-kdo2-lipidA → ADP + 4 H+ + phospho-heptosyl-heptosyl-kdo2-lipidA  (cytosol)

2. heptosyltransferase III (LPS core synthesis)
   ADP-L-glycero-D-manno-heptose + phospho-heptosyl-heptosyl-kdo2-lipidA → ADP + heptosyl-phospho-heptosyl-heptosyl-kdo2-lipidA  (cytosol)

3. LPS heptose kinase II (LPS core synthesis)
   ATP + heptosyl-phospho-heptosyl-heptosyl-kdo2-lipidA → ADP + H+ + phospho-heptosyl-phospho-heptosyl-heptosyl-kdo2-lipidA  (cytosol)

4. 3-deoxy-D-manno-octulosonic acid transferase III (LPS core biosynthesis)
   CMP-KDO + phospho-heptosyl-phospho-heptosyl-heptosyl-kdo2-lipidA → CMP + H+ + kdo-phospho-heptosyl-phospho-heptosyl-heptosyl-kdo2-lipidA  (cytosol)

5. rhamnosyltransferase I (LPS core biosynthesis)
   4 H+ + dTDP-rhamnose + kdo-phospho-heptosyl-phospho-heptosyl-heptosyl-kdo2-lipidA → dTDP + inner core oligosaccharide lipid A  (cytosol)

6. glucosyltransferase I (LPS core synthesis)
   UDP-glucose + inner core oligosaccharide lipid A → UDP + 4 H+ + glucosyl-inner core oligosaccharide lipid A  (cytosol)

7. galactosyltransferase I (LPS core synthesis)
   UDP-glucose + glucosyl-inner core oligosaccharide lipid A → UDP + galactosyl-glucosyl-inner core oligosaccharide lipid A  (cytosol)

8. glucosyltransferase II (LPS core synthesis)
   UDP-glucose + galactosyl-glucosyl-inner core oligosaccharide lipid A → UDP + glucosyl-galactosyl-glucosyl-inner core oligosaccharide lipid A  (cytosol)

9. glucosyltransferase III (LPS core synthesis)
   UDP-glucose + glucosyl-galactosyl-glucosyl-inner core oligosaccharide lipid A → UDP + glucosyl-glucosyl-galactosyl-glucosyl-inner core oligosaccharide lipid A  (cytosol)

10. heptosyltransferase IV (LPS core synthesis)
   ADP-L-glycero-D-manno-heptose + glucosyl-glucosyl-galactosyl-glucosyl-inner core oligosaccharide lipid A → ADP + core oligosaccharide lipid A  (cytosol)

Subsystem: Lipopolysaccharide Biosynthesis / Recycling